1014.5 (emmamglass/ProbioticsAndWomensHealth): Citrate cycle (TCA cycle)
Organism: Weeksella virosa
11 reactions and 16 genes.
The model file names no subsystems; reactions are grouped by the subsystem or pathway that their identifiers have in BiGG, VMH, KEGG or MetaCyc, so a group may be only a fragment of its pathway.
Gene identifiers with a prefix, such as wvi:Weevi_0496, appear to be sequence matches in KEGG and can belong to other species.

1. Succinate Thiokinase (rxn28991_c), EC 6.2.1.5
   ATP + CoA + Succinate ⇌ ADP + Phosphate + Succinyl-CoA  (cytosol)
   Genes: wvi:Weevi_0496 or wvi:Weevi_0675

2. 2-oxoacid dehydrogenase family protein (rxn31235_c), EC 2.3.1.61
   Succinyl-CoA + Dihydrolipoamide-E ⇌ S-Succinyldihydrolipoamide-E + CoA  (cytosol)
   Genes: wvi:Weevi_0480 or wvi:Weevi_0717

3. 2-oxoglutarate dehydrogenase E1 component, putative / oxoglutarate decarboxylase, putative / alpha-ketoglutaric dehydrogenase, putative (rxn31243_c), EC 1.2.4.2
   3-Carboxy-1-hydroxypropyl-ThPP + Enzyme N6-(lipoyl)lysine ⇌ TPP + S-Succinyldihydrolipoamide-E  (cytosol)
   Genes: wvi:Weevi_0481

4. 2-Oxoglutarate Dehydrogenase E1 Component, Putative / Oxoglutarate Decarboxylase, Putative / Alpha-Ketoglutaric Dehydrogenase, Putative (rxn31217_c), EC 1.2.4.2
   2-Oxoglutarate + TPP + H+ → 3-Carboxy-1-hydroxypropyl-ThPP + CO2  (cytosol)
   Genes: wvi:Weevi_0481

5. Fumarate Hydratase (rxn33856_c), EC 4.2.1.2
   L-Malate ⇌ H2O + Fumarate  (cytosol)
   Genes: wvi:Weevi_1868

6. Complex_II (rxn30643_c), EC 1.3.5.1
   Q + Succinate ⇌ QH2 + Fumarate  (cytosol)
   Genes: caba:SBC2_75270 or wvi:Weevi_0470 or wvi:Weevi_0471 or synp:Syn7502_02951 or wvi:Weevi_0469

7. Citrate Synthase (rxn34204_c), EC 2.3.3.1, 2.3.3.16, 2.3.3.3
   H2O + Acetyl-CoA + Oxaloacetate → CoA + H+ + Citrate  (cytosol)
   Genes: wvi:Weevi_1514

8. Aconitate Hydratase (rxn33231_c), EC 4.2.1.3, 4.2.1.4
   Citrate ⇌ H2O + cis-Aconitate  (cytosol)
   Genes: hyf:DTO96_101282 or wvi:Weevi_0380 or wvi:Weevi_1255

9. Aconitate Hydratase, Cytoplasmic, Putative / Citrate Hydro-Lyase/Aconitase, Putative (rxn34304_c), EC 4.2.1.3
   cis-Aconitate + H2O ⇌ Isocitrate  (cytosol)
   Genes: hyf:DTO96_101282 or wvi:Weevi_0380 or wvi:Weevi_1255

10. Isocitrate:Nadp+ Oxidoreductase (rxn32171_c), EC 1.1.1.42
   NADP + Isocitrate ⇌ NADPH + H+ + Oxalosuccinate  (cytosol)
   Genes: wvi:Weevi_1186

11. IDH (ambiguous) (rxn25051_c), EC 1.1.1.42, 4.1.1.-
   Oxalosuccinate + H+ → CO2 + 2-Oxoglutarate  (cytosol)
   Genes: wvi:Weevi_1186